AGORA2 Escherichia coli KTE204: Transport, periplasmatic (part 3 of 6)
Organism: Escherichia coli KTE204
1155 reactions.

378. Glucuronate transport in via proton symport cerivastatin-M1-glucuronide, periplasmatic (CVM1GLUCt2pp)
   cerivastatin-M1-glucuronide [periplasm] + proton [periplasm] → cerivastatin-M1-glucuronide [cytosol] + proton [cytosol]

379. cerivastatin-M23-glucuronide diffusion extracellular to periplasm (CVM23GLUCtex)
   cerivastatin-M23-glucuronide [extracellular space] ⇌ cerivastatin-M23-glucuronide [periplasm]

380. Glucuronate transport in via proton symport cerivastatin-M23-glucuronide, periplasmatic (CVM23GLUCt2pp)
   cerivastatin-M23-glucuronide [periplasm] + proton [periplasm] → cerivastatin-M23-glucuronide [cytosol] + proton [cytosol]

381. Cyanate diffusion extracellular to periplasm (CYNTtex)
   Cyanate [extracellular space] ⇌ Cyanate [periplasm]

382. Cyanate transport via proton symport, periplasmatic (CYNTt2pp)
   Cyanate [periplasm] + proton [periplasm] → Cyanate [cytosol] + proton [cytosol]

383. Cytidine diffusion extracellular to periplasm (CYTDtex)
   Cytidine [extracellular space] ⇌ Cytidine [periplasm]

384. cytidine transport in via proton symport, periplasmatic (CYTDt2pp)
   Cytidine [periplasm] + proton [periplasm] → Cytidine [cytosol] + proton [cytosol]

385. Cytidine Transport in via Sodium Symport, periplasmatic (CYTDt4pp)
   Cytidine [periplasm] + Sodium [periplasm] → Cytidine [cytosol] + Sodium [cytosol]

386. Clonazepam diffusion extracellular to periplasm (CZPtex)
   Clonazepam [extracellular space] ⇌ Clonazepam [periplasm]

387. Deaminated Amiodarone Glucuronide (M14) diffusion extracellular to periplasm (DAA_GLCtex)
   Deaminated Amiodarone Glucuronide (M14) [extracellular space] ⇌ Deaminated Amiodarone Glucuronide (M14) [periplasm]

388. Glucuronate transport in via proton symport Deaminated Amiodarone Glucuronide (M14), periplasmatic (DAA_GLCt2pp)
   Deaminated Amiodarone Glucuronide (M14) [periplasm] + proton [periplasm] → Deaminated Amiodarone Glucuronide (M14) [cytosol] + proton [cytosol]

389. beta-glucuronidase reaction product export Deaminated Amiodarone (M5), periplasmatic (DAAtepp)
   Deaminated Amiodarone (M5) [cytosol] → Deaminated Amiodarone (M5) [periplasm]

390. Deaminated Amiodarone (M5) diffusion extracellular to periplasm (DAAtex)
   Deaminated Amiodarone (M5) [extracellular space] ⇌ Deaminated Amiodarone (M5) [periplasm]

391. 2-deoxyadenosine diffusion extracellular to periplasm (DAD_2tex)
   2-deoxyadenosine [extracellular space] ⇌ 2-deoxyadenosine [periplasm]

392. deoxyadenosine transport in via proton symport reversible, periplasmatic (DADNt2rpp)
   2-deoxyadenosine [periplasm] + proton [periplasm] ⇌ 2-deoxyadenosine [cytosol] + proton [cytosol]

393. Diclofenac Acyl Glucuronide diffusion extracellular to periplasm (DCF_GLCtex)
   Diclofenac Acyl Glucuronide [extracellular space] ⇌ Diclofenac Acyl Glucuronide [periplasm]

394. Glucuronate transport in via proton symport Diclofenac Acyl Glucuronide, periplasmatic (DCF_GLCt2pp)
   Diclofenac Acyl Glucuronide [periplasm] + proton [periplasm] → Diclofenac Acyl Glucuronide [cytosol] + proton [cytosol]

395. beta-glucuronidase reaction product export Diclofenac, periplasmatic (DCFtepp)
   Diclofenac [cytosol] → Diclofenac [periplasm]

396. Diclofenac diffusion extracellular to periplasm (DCFtex)
   Diclofenac [extracellular space] ⇌ Diclofenac [periplasm]

397. deoxycholic acid diffusion extracellular to periplasm (DCHACtex)
   deoxycholic acid [extracellular space] ⇌ deoxycholic acid [periplasm]

398. Deoxycytidine diffusion extracellular to periplasm (DCYTtex)
   Deoxycytidine [extracellular space] ⇌ Deoxycytidine [periplasm]

399. deoxycytidine transport in via proton symport reversible, periplasmatic (DCYTt2rpp)
   Deoxycytidine [periplasm] + proton [periplasm] ⇌ Deoxycytidine [cytosol] + proton [cytosol]

400. Di-N-Desethylamiodarone Glucuronide Conjugate (DDEA_Glc)  diffusion extracellular to periplasm (DDEA_GLCtex)
   Di-N-Desethylamiodarone Glucuronide Conjugate (DDEA_Glc) [extracellular space] ⇌ Di-N-Desethylamiodarone Glucuronide Conjugate (DDEA_Glc) [periplasm]

401. Glucuronate transport in via proton symport Di-N-Desethylamiodarone Glucuronide Conjugate (DDEA_Glc), periplasmatic (DDEA_GLCt2pp)
   Di-N-Desethylamiodarone Glucuronide Conjugate (DDEA_Glc) [periplasm] + proton [periplasm] → Di-N-Desethylamiodarone Glucuronide Conjugate (DDEA_Glc) [cytosol] + proton [cytosol]

402. beta-glucuronidase reaction product export Di-N-Desethylamiodarone (DDEA), periplasmatic (DDEAtepp)
   Di-N-Desethylamiodarone (DDEA) [cytosol] → Di-N-Desethylamiodarone (DDEA) [periplasm]

403. Di-N-Desethylamiodarone (DDEA)  diffusion extracellular to periplasm (DDEAtex)
   Di-N-Desethylamiodarone (DDEA) [extracellular space] ⇌ Di-N-Desethylamiodarone (DDEA) [periplasm]

404. Desmethylastemozole Glucuronide diffusion extracellular to periplasm (DES_ASTZL_GLCtex)
   Desmethylastemozole Glucuronide [extracellular space] ⇌ Desmethylastemozole Glucuronide [periplasm]

405. Glucuronate transport in via proton symport Desmethylastemozole Glucuronide, periplasmatic (DES_ASTZL_GLCt2pp)
   Desmethylastemozole Glucuronide [periplasm] + proton [periplasm] → Desmethylastemozole Glucuronide [cytosol] + proton [cytosol]

406. beta-glucuronidase reaction product export Desmethylastemizole, periplasmatic (DES_ASTZLtepp)
   Desmethylastemizole [cytosol] → Desmethylastemizole [periplasm]

407. Desmethylastemizole diffusion extracellular to periplasm (DES_ASTZLtex)
   Desmethylastemizole [extracellular space] ⇌ Desmethylastemizole [periplasm]

408. Gemcitabine diffusion extracellular to periplasm (DFDCYTDtex)
   Gemcitabine [extracellular space] ⇌ Gemcitabine [periplasm]

409. Cytidine Deaminase (Gemcitabine), periplasmatic (DFDCYTDDepp)
   Gemcitabine + Water + proton → 2,2-Difluorodeoxyuridine + Ammonium  (periplasm)

410. 2,2-Difluorodeoxyuridine diffusion extracellular to periplasm (DFDURItex)
   2,2-Difluorodeoxyuridine [extracellular space] ⇌ 2,2-Difluorodeoxyuridine [periplasm]

411. glycochenodeoxycholate diffusion extracellular to periplasm (DGCHOLtex)
   glycochenodeoxycholate [extracellular space] ⇌ glycochenodeoxycholate [periplasm]

412. Deoxyguanosine diffusion extracellular to periplasm (DGSNtex)
   Deoxyguanosine [extracellular space] ⇌ Deoxyguanosine [periplasm]

413. deoxyguanosine transport in via proton symport, periplasmatic (DGSNt2pp)
   Deoxyguanosine [periplasm] + proton [periplasm] → Deoxyguanosine [cytosol] + proton [cytosol]

414. 5,6-Dihydro-5-fluorouracil diffusion extracellular to periplasm (DH5FURAtex)
   5,6-Dihydro-5-fluorouracil [extracellular space] ⇌ 5,6-Dihydro-5-fluorouracil [periplasm]

415. 5,6-Dihydro 5-Fluoro Uracil Transport via Faciliated Diffusion, periplasmatic (DH5FURAtpp)
   5,6-Dihydro-5-fluorouracil [periplasm] ⇌ 5,6-Dihydro-5-fluorouracil [cytosol]

416. 2,3-dihydroxicinnamic acid diffusion extracellular to periplasm (DHCINNMtex)
   2,3-dihydroxicinnamic acid [extracellular space] ⇌ 2,3-dihydroxicinnamic acid [periplasm]

417. 2,3-dihydroxicinnamic acid transport in via proton symport reversible, periplasmatic (DHCINNMt2rpp)
   2,3-dihydroxicinnamic acid [periplasm] + proton [periplasm] ⇌ 2,3-dihydroxicinnamic acid [cytosol] + proton [cytosol]

418. 3-(2,3-Dihydroxyphenyl)propanoate diffusion extracellular to periplasm (DHPPPNtex)
   3-(2,3-Dihydroxyphenyl)propanoate [extracellular space] ⇌ 3-(2,3-Dihydroxyphenyl)propanoate [periplasm]

419. 3-(2,3-Dihydroxyphenyl)propanoate transport in via proton symport reversible, periplasmatic (DHPPPNt2rpp)
   3-(2,3-Dihydroxyphenyl)propanoate [periplasm] + proton [periplasm] ⇌ 3-(2,3-Dihydroxyphenyl)propanoate [cytosol] + proton [cytosol]

420. Digoxin 16-Glucuronide diffusion extracellular to periplasm (DIGOXIN_GLCtex)
   Digoxin 16-Glucuronide [extracellular space] ⇌ Digoxin 16-Glucuronide [periplasm]

421. Glucuronate transport in via proton symport Digoxin 16-Glucuronide, periplasmatic (DIGOXIN_GLCt2pp)
   Digoxin 16-Glucuronide [periplasm] + proton [periplasm] → Digoxin 16-Glucuronide [cytosol] + proton [cytosol]

422. beta-glucuronidase reaction product export Digoxin, periplasmatic (DIGOXINtepp)
   Digoxin [cytosol] → Digoxin [periplasm]

423. Digoxin diffusion extracellular to periplasm (DIGOXINtex)
   Digoxin [extracellular space] ⇌ Digoxin [periplasm]

424. Deoxyinosine diffusion extracellular to periplasm (DINtex)
   Deoxyinosine [extracellular space] ⇌ Deoxyinosine [periplasm]

425. deoxyinosine transport in via proton symport, periplasmatic (DINSt2pp)
   Deoxyinosine [periplasm] + proton [periplasm] → Deoxyinosine [cytosol] + proton [cytosol]

426. Deleobuvir Glucuronide diffusion extracellular to periplasm (DLB_GLCtex)
   Deleobuvir Glucuronide [extracellular space] ⇌ Deleobuvir Glucuronide [periplasm]

427. Glucuronate transport in via proton symport Deleobuvir Glucuronide, periplasmatic (DLB_GLCt2pp)
   Deleobuvir Glucuronide [periplasm] + proton [periplasm] → Deleobuvir Glucuronide [cytosol] + proton [cytosol]

428. beta-glucuronidase reaction product export Deleobuvir, periplasmatic (DLBtepp)
   Deleobuvir [cytosol] → Deleobuvir [periplasm]

429. Deleobuvir diffusion extracellular to periplasm (DLBtex)
   Deleobuvir [extracellular space] ⇌ Deleobuvir [periplasm]

430. Dimethylamine diffusion extracellular to periplasm (DMAtex)
   Dimethylamine [extracellular space] ⇌ Dimethylamine [periplasm]

431. Dimethylamine transport via proton symport, reversible, periplasmatic (DMAt2rpp)
   Dimethylamine [periplasm] + proton [periplasm] ⇌ Dimethylamine [cytosol] + proton [cytosol]

432. Dimethyl sulfoxide diffusion extracellular to periplasm (DMSOtex)
   Dimethyl sulfoxide [extracellular space] ⇌ Dimethyl sulfoxide [periplasm]

433. Dimethyl sulfide diffusion extracellular to periplasm (DMStex)
   Dimethyl sulfide [extracellular space] ⇌ Dimethyl sulfide [periplasm]

434. beta-glucuronidase reaction product export 5-O-Desmethyl Donepezil, periplasmatic (DNPZ_5DEStepp)
   5-O-Desmethyl Donepezil [cytosol] → 5-O-Desmethyl Donepezil [periplasm]

435. 5-O-Desmethyl Donepezil diffusion extracellular to periplasm (DNPZ_5DEStex)
   5-O-Desmethyl Donepezil [extracellular space] ⇌ 5-O-Desmethyl Donepezil [periplasm]

436. beta-glucuronidase reaction product export 6-O-Desmethyldonepezil, periplasmatic (DNPZ_6DEStepp)
   6-O-Desmethyldonepezil [cytosol] → 6-O-Desmethyldonepezil [periplasm]

437. 6-O-Desmethyldonepezil diffusion extracellular to periplasm (DNPZ_6DEStex)
   6-O-Desmethyldonepezil [extracellular space] ⇌ 6-O-Desmethyldonepezil [periplasm]

438. Donepezil Metabolite M11 diffusion extracellular to periplasm (DNPZ_M11tex)
   Donepezil Metabolite M11 [extracellular space] ⇌ Donepezil Metabolite M11 [periplasm]

439. Glucuronate transport in via proton symport Donepezil Metabolite M11, periplasmatic (DNPZ_M11t2pp)
   Donepezil Metabolite M11 [periplasm] + proton [periplasm] → Donepezil Metabolite M11 [cytosol] + proton [cytosol]

440. Donepezil Metabolite M12 diffusion extracellular to periplasm (DNPZ_M12tex)
   Donepezil Metabolite M12 [extracellular space] ⇌ Donepezil Metabolite M12 [periplasm]

441. Glucuronate transport in via proton symport Donepezil Metabolite M12, periplasmatic (DNPZ_M12t2pp)
   Donepezil Metabolite M12 [periplasm] + proton [periplasm] → Donepezil Metabolite M12 [cytosol] + proton [cytosol]

442. Donepezil Metabolite M13 diffusion extracellular to periplasm (DNPZ_M13tex)
   Donepezil Metabolite M13 [extracellular space] ⇌ Donepezil Metabolite M13 [periplasm]

443. Glucuronate transport in via proton symport Donepezil Metabolite M13, periplasmatic (DNPZ_M13t2pp)
   Donepezil Metabolite M13 [periplasm] + proton [periplasm] → Donepezil Metabolite M13 [cytosol] + proton [cytosol]

444. Donepezil Metabolite M14 diffusion extracellular to periplasm (DNPZ_M14tex)
   Donepezil Metabolite M14 [extracellular space] ⇌ Donepezil Metabolite M14 [periplasm]

445. Glucuronate transport in via proton symport Donepezil Metabolite M14, periplasmatic (DNPZ_M14t2pp)
   Donepezil Metabolite M14 [periplasm] + proton [periplasm] → Donepezil Metabolite M14 [cytosol] + proton [cytosol]

446. beta-glucuronidase reaction product export Donepezil Metabolite M9, periplasmatic (DNPZ_M9tepp)
   Donepezil Metabolite M9 [cytosol] → Donepezil Metabolite M9 [periplasm]

447. Donepezil Metabolite M9 diffusion extracellular to periplasm (DNPZ_M9tex)
   Donepezil Metabolite M9 [extracellular space] ⇌ Donepezil Metabolite M9 [periplasm]

448. Etravarine Dihydroxylated Glucuronide diffusion extracellular to periplasm (DOH_ETR_GLCtex)
   Etravarine Dihydroxylated Glucuronide [extracellular space] ⇌ Etravarine Dihydroxylated Glucuronide [periplasm]

449. Glucuronate transport in via proton symport Etravarine Dihydroxylated Glucuronide, periplasmatic (DOH_ETR_GLCt2pp)
   Etravarine Dihydroxylated Glucuronide [periplasm] + proton [periplasm] → Etravarine Dihydroxylated Glucuronide [cytosol] + proton [cytosol]

450. beta-glucuronidase reaction product export Etravarine Dihydroxylated (M4  M5  M6), periplasmatic (DOH_ETRtepp)
   Etravarine Dihydroxylated (M4, M5, M6) [cytosol] → Etravarine Dihydroxylated (M4, M5, M6) [periplasm]

451. Etravarine Dihydroxylated (M4, M5, M6) diffusion extracellular to periplasm (DOH_ETRtex)
   Etravarine Dihydroxylated (M4, M5, M6) [extracellular space] ⇌ Etravarine Dihydroxylated (M4, M5, M6) [periplasm]

452. Dihydroxyvoriconazole Glucuronide diffusion extracellular to periplasm (DOH_VCZ_GLCtex)
   Dihydroxyvoriconazole Glucuronide [extracellular space] ⇌ Dihydroxyvoriconazole Glucuronide [periplasm]

453. Glucuronate transport in via proton symport Dihydroxyvoriconazole Glucuronide, periplasmatic (DOH_VCZ_GLCt2pp)
   Dihydroxyvoriconazole Glucuronide [periplasm] + proton [periplasm] → Dihydroxyvoriconazole Glucuronide [cytosol] + proton [cytosol]

454. beta-glucuronidase reaction product export Dihydroxyvoriconazole, periplasmatic (DOH_VCZtepp)
   Dihydroxyvoriconazole [cytosol] → Dihydroxyvoriconazole [periplasm]

455. Dihydroxyvoriconazole diffusion extracellular to periplasm (DOH_VCZtex)
   Dihydroxyvoriconazole [extracellular space] ⇌ Dihydroxyvoriconazole [periplasm]

456. 2-deoxy-D-ribose diffusion extracellular to periplasm (DRIBtex)
   2-deoxy-D-ribose [extracellular space] ⇌ 2-deoxy-D-ribose [periplasm]

457. Deoxyribose transport via ABC system, periplasmatic (DRIBabcpp)
   ATP [cytosol] + 2-deoxy-D-ribose [periplasm] + Water [cytosol] → ADP [cytosol] + 2-deoxy-D-ribose [cytosol] + proton [cytosol] + hydrogenphosphate [cytosol]

458. Deoxyuridine diffusion extracellular to periplasm (DURItex)
   Deoxyuridine [extracellular space] ⇌ Deoxyuridine [periplasm]

459. deoxyuridine transport in via proton symport, periplasmatic (DURIt2pp)
   Deoxyuridine [periplasm] + proton [periplasm] → Deoxyuridine [cytosol] + proton [cytosol]

460. Dextrorphan O-Glucuronide diffusion extracellular to periplasm (DXO_GLCtex)
   Dextrorphan O-Glucuronide [extracellular space] ⇌ Dextrorphan O-Glucuronide [periplasm]

461. Glucuronate transport in via proton symport Dextrorphan O-Glucuronide, periplasmatic (DXO_GLCt2pp)
   Dextrorphan O-Glucuronide [periplasm] + proton [periplasm] → Dextrorphan O-Glucuronide [cytosol] + proton [cytosol]

462. beta-glucuronidase reaction product export Dextrorphan, periplasmatic (DXOtepp)
   Dextrorphan [cytosol] → Dextrorphan [periplasm]

463. Dextrorphan diffusion extracellular to periplasm (DXOtex)
   Dextrorphan [extracellular space] ⇌ Dextrorphan [periplasm]

464. Efavirenz Glucuronide diffusion extracellular to periplasm (EFV_GLCtex)
   Efavirenz Glucuronide [extracellular space] ⇌ Efavirenz Glucuronide [periplasm]

465. Glucuronate transport in via proton symport Efavirenz Glucuronide, periplasmatic (EFV_GLCt2pp)
   Efavirenz Glucuronide [periplasm] + proton [periplasm] → Efavirenz Glucuronide [cytosol] + proton [cytosol]

466. beta-glucuronidase reaction product export Efavirenz, periplasmatic (EFVtepp)
   Efavirenz [cytosol] → Efavirenz [periplasm]

467. Efavirenz diffusion extracellular to periplasm (EFVtex)
   Efavirenz [extracellular space] ⇌ Efavirenz [periplasm]

468. Eltrombopag Glucuronide (M2) diffusion extracellular to periplasm (ELTR_GLCtex)
   Eltrombopag Glucuronide (M2) [extracellular space] ⇌ Eltrombopag Glucuronide (M2) [periplasm]

469. Glucuronate transport in via proton symport Eltrombopag Glucuronide (M2), periplasmatic (ELTR_GLCt2pp)
   Eltrombopag Glucuronide (M2) [periplasm] + proton [periplasm] → Eltrombopag Glucuronide (M2) [cytosol] + proton [cytosol]

470. Eltrombopag M3 (Glucuronide Conjugate) diffusion extracellular to periplasm (ELTR_M3tex)
   Eltrombopag M3 (Glucuronide Conjugate) [extracellular space] ⇌ Eltrombopag M3 (Glucuronide Conjugate) [periplasm]

471. Glucuronate transport in via proton symport Eltrombopag M3 (Glucuronide Conjugate), periplasmatic (ELTR_M3t2pp)
   Eltrombopag M3 (Glucuronide Conjugate) [periplasm] + proton [periplasm] → Eltrombopag M3 (Glucuronide Conjugate) [cytosol] + proton [cytosol]

472. Eltrombopag M4 (Glucuronide Conjugate) diffusion extracellular to periplasm (ELTR_M4tex)
   Eltrombopag M4 (Glucuronide Conjugate) [extracellular space] ⇌ Eltrombopag M4 (Glucuronide Conjugate) [periplasm]

473. Glucuronate transport in via proton symport Eltrombopag M4 (Glucuronide Conjugate), periplasmatic (ELTR_M4t2pp)
   Eltrombopag M4 (Glucuronide Conjugate) [periplasm] + proton [periplasm] → Eltrombopag M4 (Glucuronide Conjugate) [cytosol] + proton [cytosol]

474. beta-glucuronidase reaction product export Eltrombopag, periplasmatic (ELTRtepp)
   Eltrombopag [cytosol] → Eltrombopag [periplasm]

475. Eltrombopag diffusion extracellular to periplasm (ELTRtex)
   Eltrombopag [extracellular space] ⇌ Eltrombopag [periplasm]

476. 17beta-estradiol 3-glucosiduronic acid diffusion extracellular to periplasm (ESTRADIOLGLCtex)
   17beta-estradiol 3-glucosiduronic acid [extracellular space] ⇌ 17beta-estradiol 3-glucosiduronic acid [periplasm]

477. Glucuronate transport in via proton symport estradiol-17-glucuronide, periplasmatic (ESTRADIOLGLCt2ipp)
   17beta-estradiol 3-glucosiduronic acid [periplasm] + proton [periplasm] → 17beta-estradiol 3-glucosiduronic acid [cytosol] + proton [cytosol]

478. beta-glucuronidase reaction product export estradiol, periplasmatic (ESTRADIOLtepp)
   Estradiol c [cytosol] → Estradiol c [periplasm]

479. estradiol diffusion extracellular to periplasm (ESTRADIOLtex)
   Estradiol c [extracellular space] ⇌ Estradiol c [periplasm]

480. 16-Glucuronide-estriol diffusion extracellular to periplasm (ESTRIOLGLCtex)
   16-Glucuronide-estriol [extracellular space] ⇌ 16-Glucuronide-estriol [periplasm]

481. Glucuronate transport in via proton symport estriol-16-glucuronide, periplasmatic (ESTRIOLGLCt2pp)
   16-Glucuronide-estriol [periplasm] + proton [periplasm] → 16-Glucuronide-estriol [cytosol] + proton [cytosol]

482. beta-glucuronidase reaction product export estriol, periplasmatic (ESTRIOLtepp)
   Estriol c [cytosol] → Estriol c [periplasm]

483. estriol diffusion extracellular to periplasm (ESTRIOLtex)
   Estriol c [extracellular space] ⇌ Estriol c [periplasm]

484. estrone 3-glucosiduronic acid diffusion extracellular to periplasm (ESTRONEGLCtex)
   estrone 3-glucosiduronic acid [extracellular space] ⇌ estrone 3-glucosiduronic acid [periplasm]

485. Glucuronate transport in via proton symport Estrone-3-glucuronide, periplasmatic (ESTRONEGLCt2pp)
   estrone 3-glucosiduronic acid [periplasm] + proton [periplasm] → estrone 3-glucosiduronic acid [cytosol] + proton [cytosol]

486. estrone diffusion extracellular to periplasm (ESTRONEtex)
   Estrone cytosol [extracellular space] ⇌ Estrone cytosol [periplasm]

487. beta-glucuronidase reaction product export estrone, periplasmatic (ESTRONEtpp)
   Estrone cytosol [cytosol] → Estrone cytosol [periplasm]

488. etha[c] diffusion extracellular to periplasm (ETHAtex)
   Ethanolamine [extracellular space] ⇌ Ethanolamine [periplasm]

489. Ethanolamine transport in via proton symport, periplasmatic (ETHAt2pp)
   Ethanolamine [periplasm] + proton [periplasm] → Ethanolamine [cytosol] + proton [cytosol]

490. ethanesulfonate diffusion extracellular to periplasm (ETHSO3tex)
   ethanesulfonate [extracellular space] ⇌ ethanesulfonate [periplasm]

491. ethanesulfonate transport via ABC system, periplasmatic (ETHSO3abcpp)
   ATP [cytosol] + ethanesulfonate [periplasm] + Water [cytosol] → ADP [cytosol] + ethanesulfonate [cytosol] + proton [cytosol] + hydrogenphosphate [cytosol]

492. ethanol diffusion extracellular to periplasm (ETOHtex)
   Ethanol [extracellular space] ⇌ Ethanol [periplasm]

493. ethanol reversible transport via proton symport, periplasmatic (ETOHt2rpp)
   Ethanol [periplasm] + proton [periplasm] ⇌ Ethanol [cytosol] + proton [cytosol]

494. Ezetimibe Glucuronide diffusion extracellular to periplasm (EZTMB_GLCtex)
   Ezetimibe Glucuronide [extracellular space] ⇌ Ezetimibe Glucuronide [periplasm]

495. Glucuronate transport in via proton symport Ezetimibe Glucuronide, periplasmatic (EZTMB_GLCt2pp)
   Ezetimibe Glucuronide [periplasm] + proton [periplasm] → Ezetimibe Glucuronide [cytosol] + proton [cytosol]

496. beta-glucuronidase reaction product export Ezetimibe, periplasmatic (EZTMBtepp)
   Ezetimibe [cytosol] → Ezetimibe [periplasm]

497. Ezetimibe diffusion extracellular to periplasm (EZTMBtex)
   Ezetimibe [extracellular space] ⇌ Ezetimibe [periplasm]

498. formaldehyde diffusion extracellular to periplasm (FALDtex)
   formaldehyde [extracellular space] ⇌ formaldehyde [periplasm]

499. Free Diffusion, periplasmatic (r1421pp)
   formaldehyde [periplasm] ⇌ formaldehyde [cytosol]

500. 5-Fluorocytosine diffusion extracellular to periplasm (FCSNtex)
   5-Fluorocytosine [extracellular space] ⇌ 5-Fluorocytosine [periplasm]

501. 5-fluorocytosine transport via Faciliated Diffusion, periplasmatic (FCSNtpp)
   5-Fluorocytosine [periplasm] ⇌ 5-Fluorocytosine [cytosol]

502. Fe2+ diffusion extracellular to periplasm (FE2tex)
   Fe2+ [extracellular space] ⇌ Fe2+ [periplasm]

503. iron (II) transport via ABC system, periplasmatic (FE2abcpp)
   ATP [cytosol] + Fe2+ [periplasm] + Water [cytosol] → ADP [cytosol] + Fe2+ [cytosol] + proton [cytosol] + hydrogenphosphate [cytosol]

504. Fe3+ diffusion extracellular to periplasm (FE3tex)
   Fe3+ [extracellular space] ⇌ Fe3+ [periplasm]

505. iron (III) transport via ABC system, periplasmatic (FE3abcpp), EC 3.6.3.30
   ATP [cytosol] + Fe3+ [periplasm] + Water [cytosol] → ADP [cytosol] + Fe3+ [cytosol] + proton [cytosol] + hydrogenphosphate [cytosol]

506. iron III transport, periplasmatic (FE3t4pp)
   Fe3+ [periplasm] → Fe3+ [cytosol]

507. Ferrichrome diffusion extracellular to periplasm (FECRMtex)
   Ferrichrome [extracellular space] ⇌ Ferrichrome [periplasm]

508. Ferrichrome transport via ABC module, periplasmatic (FECRMabcpp), EC 3.6.3.34
   ATP [cytosol] + Ferrichrome [periplasm] + Water [cytosol] → ADP [cytosol] + Ferrichrome [cytosol] + proton [cytosol] + hydrogenphosphate [cytosol]

509. Folate secretion, periplasmatic (FOLtepp)
   Folate [cytosol] → Folate [periplasm]

510. Folate diffusion extracellular to periplasm (FOLtex)
   Folate [extracellular space] ⇌ Folate [periplasm]

511. Formate diffusion extracellular to periplasm (FORtex)
   Formate [extracellular space] ⇌ Formate [periplasm]

512. formate transport in via proton symport, periplasmatic (FORt2rpp)
   Formate [periplasm] + proton [periplasm] ⇌ Formate [cytosol] + proton [cytosol]

513. D-Fructuronate diffusion extracellular to periplasm (FRUURtex)
   D-Fructuronate [extracellular space] ⇌ D-Fructuronate [periplasm]

514. D-fructuronate transport via proton symport, reversible, periplasmatic (FRUURt2rpp)
   D-Fructuronate [periplasm] + proton [periplasm] ⇌ D-Fructuronate [cytosol] + proton [cytosol]

515. D-Fructose diffusion extracellular to periplasm (FRUtex)
   D-Fructose [extracellular space] ⇌ D-Fructose [periplasm]

516. D-fructose transport via PEP:Pyr PTS, periplasmatic (FRUptspp)
   D-Fructose [periplasm] + Phosphoenolpyruvate [cytosol] → D-Fructose 1-phosphate [cytosol] + Pyruvate [cytosol]

517. L-Fucose 1-phosphate diffusion extracellular to periplasm (FUC1P_Ltex)
   L-Fucose 1-phosphate [extracellular space] ⇌ L-Fucose 1-phosphate [periplasm]

518. Fucose 1-phosphate transport via phosphate antiport, periplasmatic (F1PPtpp)
   L-Fucose 1-phosphate [periplasm] + 2 hydrogenphosphate [cytosol] ⇌ L-Fucose 1-phosphate [cytosol] + 2 hydrogenphosphate [periplasm]

519. Fumarate diffusion extracellular to periplasm (FUMtex)
   Fumarate [extracellular space] ⇌ Fumarate [periplasm]

520. Fumarate transport via proton symport (2 H), periplasmatic (FUMt2_2pp)
   Fumarate [periplasm] + 2 proton [periplasm] → Fumarate [cytosol] + 2 proton [cytosol]

521. Fumarate transport via diffusion, periplasmatic (FUMtpp)
   Fumarate [cytosol] ⇌ Fumarate [periplasm]

522. fumarate irreversible transport via symport, periplasmatic (FUMt2pp)
   Fumarate [periplasm] + proton [periplasm] → Fumarate [cytosol] + proton [cytosol]

523. fluvstatin-glucuronide diffusion extracellular to periplasm (FVSGLUCtex)
   fluvstatin-glucuronide [extracellular space] ⇌ fluvstatin-glucuronide [periplasm]

524. Glucuronate transport in via proton symport fluvstatin-glucuronide, periplasmatic (FVSGLUCt2pp)
   fluvstatin-glucuronide [periplasm] + proton [periplasm] → fluvstatin-glucuronide [cytosol] + proton [cytosol]

525. des-isopropyl-dihydro-fluvastatin-tetranor-glucuronide diffusion extracellular to periplasm (FVSTETGLUtex)
   des-isopropyl-dihydro-fluvastatin-tetranor-glucuronide [extracellular space] ⇌ des-isopropyl-dihydro-fluvastatin-tetranor-glucuronide [periplasm]

526. Glucuronate transport in via proton symport des-isopropyl-dihydro-fluvastatin-tetranor-glucuronide, periplasmatic (FVSTETGLUt2pp)
   des-isopropyl-dihydro-fluvastatin-tetranor-glucuronide [periplasm] + proton [periplasm] → des-isopropyl-dihydro-fluvastatin-tetranor-glucuronide [cytosol] + proton [cytosol]

527. beta-glucuronidase reaction product export des-isopropyl-dihydro-fluvastatin-tetranor, periplasmatic (FVSTETtepp)
   des-isopropyl-dihydro-fluvastatin-tetranor [cytosol] → des-isopropyl-dihydro-fluvastatin-tetranor [periplasm]

528. des-isopropyl-dihydro-fluvastatin-tetranor diffusion extracellular to periplasm (FVSTETtex)
   des-isopropyl-dihydro-fluvastatin-tetranor [extracellular space] ⇌ des-isopropyl-dihydro-fluvastatin-tetranor [periplasm]

529. beta-glucuronidase reaction product export fluvastatin, periplasmatic (FVStepp)
   fluvastatin [cytosol] → fluvastatin [periplasm]

530. fluvastatin diffusion extracellular to periplasm (FVStex)
   fluvastatin [extracellular space] ⇌ fluvastatin [periplasm]

531. D-Glucose 6-phosphate diffusion extracellular to periplasm (G6Ptex)
   D-Glucose 6-phosphate [extracellular space] ⇌ D-Glucose 6-phosphate [periplasm]

532. Glucose-6-phosphate transport via phosphate antiport, periplasmatic (G6Pt6_2pp)
   D-Glucose 6-phosphate [periplasm] + 2 hydrogenphosphate [cytosol] → D-Glucose 6-phosphate [cytosol] + 2 hydrogenphosphate [periplasm]

533. D-Galactonate diffusion extracellular to periplasm (GALCTN_Dtex)
   D-Galactonate [extracellular space] ⇌ D-Galactonate [periplasm]

534. D-galactonate transport via proton symport, reversible, periplasmatic (GALCTNt2rpp)
   D-Galactonate [periplasm] + proton [periplasm] ⇌ D-Galactonate [cytosol] + proton [cytosol]

535. D-Galactarate diffusion extracellular to periplasm (GALCT_Dtex)
   D-Galactarate [extracellular space] ⇌ D-Galactarate [periplasm]

536. galactarate transport in via proton symport, periplasmatic (GALACtpp)
   D-Galactarate [periplasm] + proton [periplasm] ⇌ D-Galactarate [cytosol] + proton [cytosol]

537. galactitol diffusion extracellular to periplasm (GALTtex)
   galactitol [extracellular space] ⇌ galactitol [periplasm]

538. Galactitol transport via PEP:Pyr PTS, periplasmatic (GALTptspp)
   galactitol [periplasm] + Phosphoenolpyruvate [cytosol] → Galactitol 1-phosphate [cytosol] + Pyruvate [cytosol]

539. galacturonate transport in via proton symport, periplasmatic (GALURt2rpp)
   D-Galacturonate [cytosol] + proton [cytosol] ⇌ D-Galacturonate [periplasm] + proton [periplasm]

540. D-Galacturonate diffusion extracellular to periplasm (GALURtex)
   D-Galacturonate [extracellular space] ⇌ D-Galacturonate [periplasm]

541. D-Galactose diffusion extracellular to periplasm (GALtex)
   D-Galactose [extracellular space] ⇌ D-Galactose [periplasm]

542. D-galactose transport via ABC system, periplasmatic (GALabcpp), EC 3.6.3.17
   ATP [cytosol] + D-Galactose [periplasm] + Water [cytosol] → ADP [cytosol] + D-Galactose [cytosol] + proton [cytosol] + hydrogenphosphate [cytosol]

543. Galactose Transport (Uniport), periplasmatic (GALt1rpp)
   D-Galactose [periplasm] ⇌ D-Galactose [cytosol]

544. D-Galactose Transport via Proton Symport, periplasmatic (GALt2_2ipp)
   D-Galactose [periplasm] + 2 proton [periplasm] → D-Galactose [cytosol] + 2 proton [cytosol]

545. D-Glucosamine diffusion extracellular to periplasm (GAMtex)
   D-Glucosamine [extracellular space] ⇌ D-Glucosamine [periplasm]

546. D-glucosamine transport via PEP:Pyr PTS, periplasmatic (GAMptspp)
   D-Glucosamine [periplasm] + Phosphoenolpyruvate [cytosol] → D-Glucosamine 6-phosphate [cytosol] + Pyruvate [cytosol]

547. gamma-butyrobetaine transport, periplasmatic (GBBTNtpp)
   gamma-butyrobetaine [cytosol] → gamma-butyrobetaine [periplasm]

548. Glycocholate diffusion extracellular to periplasm (GCHOLAtex)
   glycocholate [extracellular space] ⇌ glycocholate [periplasm]

549. glucuronide-conjugate of 3-methoxy-acetaminophen diffusion extracellular to periplasm (GLC3MEACPtex)
   glucuronide-conjugate of 3-methoxy-acetaminophen [extracellular space] ⇌ glucuronide-conjugate of 3-methoxy-acetaminophen [periplasm]

550. Glucuronate transport in via proton symport glucuronide-conjugate of 3-methoxy-acetaminophen, periplasmatic (GLC3MEACPt2pp)
   glucuronide-conjugate of 3-methoxy-acetaminophen [periplasm] + proton [periplasm] → glucuronide-conjugate of 3-methoxy-acetaminophen [cytosol] + proton [cytosol]

551. D-gluconate diffusion extracellular to periplasm (GLCNtex)
   D-gluconate [extracellular space] ⇌ D-gluconate [periplasm]

552. D-gluconate transport via proton symport, reversible, periplasmatic (GLCNt2rpp)
   D-gluconate [periplasm] + proton [periplasm] ⇌ D-gluconate [cytosol] + proton [cytosol]

553. D-glucarate(2-) diffusion extracellular to periplasm (GLCRtex)
   D-glucarate(2-) [extracellular space] ⇌ D-glucarate(2-) [periplasm]

554. glucarate transport in via proton symport, periplasmatic (GLCRt2pp)
   D-glucarate(2-) [periplasm] + proton [periplasm] ⇌ D-glucarate(2-) [cytosol] + proton [cytosol]

555. D-glucuronate diffusion extracellular to periplasm (GLCURtex)
   D-glucuronate [extracellular space] ⇌ D-glucuronate [periplasm]

556. glucuronate transport in via proton symport, periplasmatic (GLCURt2rpp)
   D-glucuronate [periplasm] + proton [periplasm] ⇌ D-glucuronate [cytosol] + proton [cytosol]

557. D-glucose diffusion extracellular to periplasm (GLC_Dtex)
   D-glucose [extracellular space] ⇌ D-glucose [periplasm]

558. D-glucose transport via ABC system, periplasmatic (GLCabcpp), EC 3.6.3.17
   ATP [cytosol] + D-glucose [periplasm] + Water [cytosol] → ADP [cytosol] + D-glucose [cytosol] + proton [cytosol] + hydrogenphosphate [cytosol]

559. D-glucose transport via PEP:Pyr PTS, periplasmatic (GLCptspp)
   D-glucose [periplasm] + Phosphoenolpyruvate [cytosol] → D-Glucose 6-phosphate [cytosol] + Pyruvate [cytosol]

560. L-glutamine diffusion extracellular to periplasm (GLN_Ltex)
   L-glutamine [extracellular space] ⇌ L-glutamine [periplasm]

561. L-glutamine transport via ABC system, periplasmatic (GLNabcpp), EC 3.6.3.21
   ATP [cytosol] + L-glutamine [periplasm] + Water [cytosol] → ADP [cytosol] + L-glutamine [cytosol] + proton [cytosol] + hydrogenphosphate [cytosol]

562. L-glutamine reversible transport via proton symport, periplasmatic (GLNt2rpp)
   L-glutamine [periplasm] + proton [periplasm] ⇌ L-glutamine [cytosol] + proton [cytosol]

563. Galantamine Glucuronide diffusion extracellular to periplasm (GLTMN_GLCtex)
   Galantamine Glucuronide [extracellular space] ⇌ Galantamine Glucuronide [periplasm]

564. Glucuronate transport in via proton symport Galantamine Glucuronide, periplasmatic (GLTMN_GLCt2pp)
   Galantamine Glucuronide [periplasm] + proton [periplasm] → Galantamine Glucuronide [cytosol] + proton [cytosol]

565. beta-glucuronidase reaction product export Galantamine, periplasmatic (GLTMNtepp)
   Galantamine [cytosol] → Galantamine [periplasm]

566. Galantamine diffusion extracellular to periplasm (GLTMNtex)
   Galantamine [extracellular space] ⇌ Galantamine [periplasm]

567. L-glutamate diffusion extracellular to periplasm (GLU_Ltex)
   L-glutamate [extracellular space] ⇌ L-glutamate [periplasm]

568. L-glutamate transport via ABC system, periplasmatic (GLUabcpp), EC 3.6.3.21
   ATP [cytosol] + L-glutamate [periplasm] + Water [cytosol] → ADP [cytosol] + L-glutamate [cytosol] + proton [cytosol] + hydrogenphosphate [cytosol]

569. L-glutamate transport in via proton symport, periplasmatic (GLUt2pp)
   L-glutamate [periplasm] + proton [periplasm] → L-glutamate [cytosol] + proton [cytosol]

570. Major Facilitator (Mfs) Tcdb:2.A.18.6.3, periplasmatic (r1144pp)
   L-glutamate [periplasm] + Sodium [periplasm] → L-glutamate [cytosol] + Sodium [cytosol]

571. Glycyl-L-asparagine diffusion extracellular to periplasm (GLYASNtex)
   Glycyl-L-asparagine [extracellular space] ⇌ Glycyl-L-asparagine [periplasm]

572. Glycyl-L-asparagine transport via ABC system, periplasmatic (GLYASNabcpp)
   ATP [cytosol] + Glycyl-L-asparagine [periplasm] + Water [cytosol] → ADP [cytosol] + Glycyl-L-asparagine [cytosol] + proton [cytosol] + hydrogenphosphate [cytosol]

573. Glycyl-L-aspartate diffusion extracellular to periplasm (GLYASPtex)
   Glycyl-L-aspartate [extracellular space] ⇌ Glycyl-L-aspartate [periplasm]

574. Glycyl-L-aspartate transport via ABC system, periplasmatic (GLYASPabcpp)
   ATP [cytosol] + Glycyl-L-aspartate [periplasm] + Water [cytosol] → ADP [cytosol] + Glycyl-L-aspartate [cytosol] + proton [cytosol] + hydrogenphosphate [cytosol]

575. glycine betaine diffusion extracellular to periplasm (GLYBtex)
   glycine betaine [extracellular space] ⇌ glycine betaine [periplasm]